One subsystem of BiGGr 562_46747, a genome-scale metabolic model of Escherichia coli (genome 562.46747): 16 reactions and 16 genes.
The model file names no subsystems; reactions are grouped by the subsystem or pathway that their identifiers have in BiGG, VMH, KEGG or MetaCyc, so a group may be only a fragment of its pathway.

reaction | equation | compartment | EC | gene rule | PMID
3-isopropylmalate dehydrogenase | (2R,3S)-3-isopropylmalate(2-) + NAD(1-) -> (2S)-2-isopropyl-3-oxosuccinate(2-) + hydron + NADH(2-) | cytosol | 1.1.1.85 | ELIBEJHI_04683 or ELIBEJHI_02196 | -
2-Oxo-4-methyl-3-carboxypentanoate decarboxylation | (2S)-2-isopropyl-3-oxosuccinate(2-) + hydron -> 4-methyl-2-oxopentanoate + CO2 | cytosol | 1.1.1.85 | none (spontaneous) | -
leucine transaminase (irreversible) | 4-methyl-2-oxopentanoate + L-glutamate(1-) -> 2-oxoglutarate(2-) + L-leucine zwitterion | cytosol | 2.6.1.42, 2.6.1.6, 2.6.1.67 | ELIBEJHI_05399 or ELIBEJHI_05092 | -
isoleucine transaminase | 2-oxoglutarate(2-) + L-isoleucine zwitterion <-> (S)-3-methyl-2-oxovalerate + L-glutamate(1-) | cytosol | 2.6.1.42 | ELIBEJHI_05399 | -
valine transaminase | 2-oxoglutarate(2-) + L-valine zwitterion <-> 3-methyl-2-oxobutanoate + L-glutamate(1-) | cytosol | 2.6.1.42, 2.6.1.6 | ELIBEJHI_05399 | -
2-isopropylmalate synthase | 3-methyl-2-oxobutanoate + acetyl-CoA(4-) + H2O -> (2S)-2-isopropylmalate(2-) + coenzyme A(4-) + hydron | cytosol | 2.3.3.13 | ELIBEJHI_04682 | -
2-isopropylmalate hydratase | 2-isopropylmaleate(2-) + H2O <-> (2S)-2-isopropylmalate(2-) | cytosol | 4.2.1.33 | ELIBEJHI_04685 and ELIBEJHI_04684 | -
2-aceto-2-hydroxybutanoate synthase | 2-oxobutanoate + hydron + pyruvate -> (S)-2-acetyl-2-hydroxybutanoate + CO2 | cytosol | 2.2.1.6 | (ELIBEJHI_00069 and ELIBEJHI_00068) or (ELIBEJHI_04680 and ELIBEJHI_04679) | -
ketol-acid reductoisomerase (2-Acetolactate) | (S)-2-acetyl-2-hydroxybutanoate + hydron + NADPH(4-) <-> (2R,3R)-2,3-dihydroxy-3-methylpentanoate + NADP(3-) | cytosol | 1.1.1.86 | ELIBEJHI_05395 | -
Dihydroxy-acid dehydratase (2,3-dihydroxy-3-methylpentanoate) | (2R,3R)-2,3-dihydroxy-3-methylpentanoate -> (S)-3-methyl-2-oxovalerate + H2O | cytosol | 4.2.1.9 | ELIBEJHI_05398 | -
ketol-acid reductoisomerase (2,3-dihydroxy-3-methylbutanoate) | (R)-2,3-dihydroxy-3-methylbutanoate + NADP(3-) <-> (2S)-2-hydroxy-2-methyl-3-oxobutanoate + hydron + NADPH(4-) | cytosol | 1.1.1.383, 1.1.1.86 | ELIBEJHI_05395 | -
acetolactate synthase | hydron + 2 pyruvate -> (2S)-2-hydroxy-2-methyl-3-oxobutanoate + CO2 | cytosol | 2.2.1.6 | (ELIBEJHI_04680 and ELIBEJHI_04679) or (ELIBEJHI_00069 and ELIBEJHI_00068) | -
Valine-pyruvate aminotransferase | 3-methyl-2-oxobutanoate + L-alanine <-> pyruvate + L-valine zwitterion | cytosol | 2.6.1.66 | ELIBEJHI_00219 | -
dihydroxy-acid dehydratase (2,3-dihydroxy-3-methylbutanoate) | (R)-2,3-dihydroxy-3-methylbutanoate -> 3-methyl-2-oxobutanoate + H2O | cytosol | 4.2.1.9 | ELIBEJHI_05398 | -
3-isopropylmalate dehydratase | (2R,3S)-3-isopropylmalate(2-) <-> 2-isopropylmaleate(2-) + H2O | cytosol | 4.2.1.33 | ELIBEJHI_04685 and ELIBEJHI_04684 | -
L-threonine deaminase | L-threonine zwitterion -> 2-oxobutanoate + ammonium | cytosol | 4.3.1.19 | ELIBEJHI_05397 or ELIBEJHI_00699 | -

Genes: ELIBEJHI_05399, ELIBEJHI_04685, ELIBEJHI_04684, ELIBEJHI_00069, ELIBEJHI_00068, ELIBEJHI_04680, ELIBEJHI_04679, ELIBEJHI_05398, ELIBEJHI_05092, ELIBEJHI_04683, ELIBEJHI_02196, ELIBEJHI_05395, ELIBEJHI_04682, ELIBEJHI_05397, ELIBEJHI_00699, ELIBEJHI_00219

Subsystem: Valine, leucine, and isoleucine metabolism